One subsystem of AGORA2 Bacillus atrophaeus DJHJ8, a genome-scale metabolic model of Bacillus atrophaeus DJHJ8, version 2.01: 5 reactions and 8 genes.

1. UTP-Glucose-1-Phosphate Uridylyltransferase, EC 2.7.7.9
   D-Glucose 1-phosphate + H+ + UTP <=> Diphosphate + UDPglucose  (cytosol)
   Genes: Bacillus_atrophaeus_DJHJ8__.RAST.CDS.2090 or Bacillus_atrophaeus_DJHJ8__.RAST.CDS.1476
   MetaNetX MNXR69105

2. UDPglucose 4-Epimerase, EC 5.1.3.2
   UDPglucose <=> UDP-D-galactose(2-)  (cytosol)
   Genes: Bacillus_atrophaeus_DJHJ8__.RAST.CDS.397 or Bacillus_atrophaeus_DJHJ8__.RAST.CDS.2188 or Bacillus_atrophaeus_DJHJ8__.RAST.CDS.2429
   KEGG R00291; MetaNetX MNXR105057

3. Galactose-1-Phosphate Uridylyltransferase, EC 2.7.7.10, 2.7.7.64
   D-galactopyranose 1-phosphate + H+ + UTP <=> Diphosphate + UDP-D-galactose(2-)  (cytosol)
   Genes: Bacillus_atrophaeus_DJHJ8__.RAST.CDS.2355
   Rhea 14212; KEGG R00502; MetaNetX MNXR100014

4. b-galactosidase, EC 3.2.1.23
   H2O + Lactose => D-Galactose + D-glucose  (cytosol)
   Genes: Bacillus_atrophaeus_DJHJ8__.RAST.CDS.4027
   MetaNetX MNXR93705

5. Galactokinase, EC 2.7.1.6
   ATP + D-Galactose => ADP + D-galactopyranose 1-phosphate + H+  (cytosol)
   Genes: Bacillus_atrophaeus_DJHJ8__.RAST.CDS.2356
   MetaNetX MNXR32659

Subsystem: Galactose metabolism